NAD de novo biosynthesis III in an organism or community that the file does not name
Subsystem of GCA_030296915.1 (dienerlab/2026_strain_course), a genome-scale metabolic model of an organism or community that the file does not name. It holds 6 reactions and 3 genes.

- ATP + Nicotinamide ribonucleotide <=> PPi + NAD in the cytosol. ATP:nicotinamide-nucleotide adenylyltransferase (EC 2.7.7.18), no gene assigned.
- Iminoaspartate + Glycerone-phosphate => 2 H2O + Phosphate + Quinolinate in the cytosol. glycerone phosphate:iminosuccinate alkyltransferase (cyclizing) (EC 2.5.1.72), encoded by AP028031_1_2407.
- H+ + PRPP + Quinolinate => PPi + CO2 + Nicotinate ribonucleotide in the cytosol. Nicotinate-nucleotide:pyrophosphate phosphoribosyltransferase (carboxylating) (EC 2.4.2.19), encoded by AP028031_1_2405.
- ATP + Nicotinate ribonucleotide <=> PPi + Deamido-NAD in the cytosol. ATP:nicotinamide-nucleotide adenylyltransferase (EC 2.7.7.18), no gene assigned.
- NH3 + ATP + Deamido-NAD => PPi + 2 H+ + NAD + AMP in the cytosol. deamido-NAD+:ammonia ligase (AMP-forming) (EC 6.3.5.1), encoded by AP028031_1_2106.
- H2O + ATP + L-Glutamine + Deamido-NAD => PPi + 2 H+ + NAD + L-Glutamate + AMP in the cytosol. Deamido-NAD+:L-glutamine amido-ligase (AMP-forming) (EC 6.3.5.1), encoded by AP028031_1_2106.

Genes: AP028031_1_2106, AP028031_1_2405, AP028031_1_2407